# Teichoic acid biosynthesis - Streptococcus suis S735 (serotype 2)
KEGG pathway sup00552
Organism: Streptococcus suis S735 (serotype 2) (Prokaryotes > Bacteria > Bacilli > Streptococcus)
Derived from the reference map by orthology, which does not show that the pathway is active here.
Class: Metabolism > Glycan biosynthesis and metabolism

Teichoic acids (TAs) are a class of cell surface glycopolymers found in the cell wall of Gram-positive bacteria. They are anionic polymers consisting of glycerol phosphate (GroP) or ribitol phosphate (RboP) repeat units linked by phosphodiester bonds. There are two types of teichoic acids: wall teichoic acid (WTA), which is attached to peptidoglycan by a disaccharide linkage unit, and lipoteichoic acid (LTA), which is attached to the plasma membrane by the Glc-DAG anchor. The repat units of both WTA and LTA may further be modified by glycosyl residues and/or D-alanine esters, generating structural variations.

## Reactions
  di-trans,poly-cis-Undecaprenyl diphosphate => di-trans,poly-cis-Undecaprenyl phosphate. di-trans,poly-cis-Undecaprenyl diphosphate + H2O <=> di-trans,poly-cis-Undecaprenyl phosphate + Orthophosphate (R05627, EC 3.6.1.27). Catalysed by undecaprenyl-diphosphatase: YYK_08035; undecaprenyl-diphosphatase: YYK_07205.
  D-Alanine + (DAG)1 (Glc)2 (GlcNAc)1 (Gro)2 (*)1 (P)2 => (Ala)1 (DAG)1 (Glc)2 (GlcNAc)1 (Gro)2 (*)1 (P)2. ATP + D-Alanine + G13185 <=> AMP + Diphosphate + G13186 (R12812, EC 6.1.1.13). Catalysed by D-alanine--poly(phosphoribitol) ligase subunit 1: YYK_02820; membrane protein involved in D-alanine export: YYK_02825; D-alanine transfer protein: YYK_02835; D-alanine--poly(phosphoribitol) ligase subunit 2: YYK_02830.
  D-Alanine + (DAG)1 (Gal)2 (Glc)1 (Gro)2 (*)1 (P)2 => (Ala)1 (DAG)1 (Gal)2 (Glc)1 (Gro)2 (*)1 (P)2. ATP + D-Alanine + G13192 <=> AMP + Diphosphate + G13193 (R12904, EC 6.1.1.13). Catalysed by D-alanine--poly(phosphoribitol) ligase subunit 1: YYK_02820; membrane protein involved in D-alanine export: YYK_02825; D-alanine transfer protein: YYK_02835; D-alanine--poly(phosphoribitol) ligase subunit 2: YYK_02830.
  UDP-N-acetyl-D-glucosamine + di-trans,poly-cis-Undecaprenyl phosphate => N-Acetyl-alpha-D-glucosaminyl-diphospho-ditrans,octacis-undecaprenol. UDP-N-acetyl-D-glucosamine + di-trans,poly-cis-Undecaprenyl phosphate <=> N-Acetyl-alpha-D-glucosaminyl-diphospho-ditrans,octacis-undecaprenol + UMP (R12859, EC 2.7.8.33). Catalysed by UDP-GlcNAc:undecaprenyl-phosphate/decaprenyl-phosphate GlcNAc-1-phosphate transferase: YYK_08025.
  D-Alanine + alpha-Glycosylated WTA => (Ala)1 (Glc)1 (GlcNAc)1 (Gro)2 (ManNAc)1 (*)1 (P)2 (PP-Und)1. ATP + D-Alanine + alpha-Glycosylated WTA <=> AMP + Diphosphate + G13180 (R12863, EC 6.1.1.13). Catalysed by D-alanine--poly(phosphoribitol) ligase subunit 1: YYK_02820; membrane protein involved in D-alanine export: YYK_02825; D-alanine transfer protein: YYK_02835; D-alanine--poly(phosphoribitol) ligase subunit 2: YYK_02830.
  D-Alanine + beta-Glycosylated WTA => (Ala)1 (Glc)1 (GlcNAc)1 (Gro)1 (ManNAc)1 (Rib-ol)2 (*)1 (P)3 (PP-Und)1. ATP + D-Alanine + beta-Glycosylated WTA <=> AMP + Diphosphate + G13171 (R12867, EC 6.1.1.13). Catalysed by D-alanine--poly(phosphoribitol) ligase subunit 1: YYK_02820; membrane protein involved in D-alanine export: YYK_02825; D-alanine transfer protein: YYK_02835; D-alanine--poly(phosphoribitol) ligase subunit 2: YYK_02830.
  D-Alanine + alpha-O-GlcNAcylated WTA => (Ala)1 (GlcNAc)2 (Gro)2 (ManNAc)1 (Rib-ol)1 (*)1 (P)3 (PP-Und)1. ATP + D-Alanine + alpha-O-GlcNAcylated WTA <=> AMP + Diphosphate + G13175 (R12871, EC 6.1.1.13). Catalysed by D-alanine--poly(phosphoribitol) ligase subunit 1: YYK_02820; membrane protein involved in D-alanine export: YYK_02825; D-alanine transfer protein: YYK_02835; D-alanine--poly(phosphoribitol) ligase subunit 2: YYK_02830.
  D-Alanine + beta-O-GlcNAcylated WTA => (Ala)1 (GlcNAc)2 (Gro)2 (ManNAc)1 (Rib-ol)1 (*)1 (P)3 (PP-Und)1. ATP + D-Alanine + beta-O-GlcNAcylated WTA <=> AMP + Diphosphate + G13177 (R12873, EC 6.1.1.13). Catalysed by D-alanine--poly(phosphoribitol) ligase subunit 1: YYK_02820; membrane protein involved in D-alanine export: YYK_02825; D-alanine transfer protein: YYK_02835; D-alanine--poly(phosphoribitol) ligase subunit 2: YYK_02830.
  D-Alanine + (GlcNAc)2 (Gro)2 (ManNAc)1 (Rib-ol)1 (*)1 (P)3 (PP-Und)1 => (Ala)1 (GlcNAc)2 (Gro)2 (ManNAc)1 (Rib-ol)1 (*)1 (P)3 (PP-Und)1. ATP + D-Alanine + G13178 <=> AMP + Diphosphate + G13179 (R12875, EC 6.1.1.13). Catalysed by D-alanine--poly(phosphoribitol) ligase subunit 1: YYK_02820; membrane protein involved in D-alanine export: YYK_02825; D-alanine transfer protein: YYK_02835; D-alanine--poly(phosphoribitol) ligase subunit 2: YYK_02830.
  Phosphatidylglycerol + Glc2-DAG => GroP-Glc2DAG. Phosphatidylglycerol + Glc2-DAG <=> 1,2-Diacyl-sn-glycerol + GroP-Glc2DAG (R12900, EC 2.7.8.20). Catalysed by lipoteichoic acid synthase: YYK_05240.
  Phosphatidylglycerol + GroP-Glc2DAG => Polyglycerolphosphate lipoteichoic acid. n Phosphatidylglycerol + GroP-Glc2DAG <=> n 1,2-Diacyl-sn-glycerol + Polyglycerolphosphate lipoteichoic acid (R12901). Catalysed by lipoteichoic acid synthase: YYK_05240.
  UDP-D-glucose + 1,2-Diacyl-sn-glycerol => alpha-Glc-DAG. UDP-D-glucose + 1,2-Diacyl-sn-glycerol <=> UDP + alpha-Glc-DAG (R12902, EC 2.4.1.337). Catalysed by 1,2-diacylglycerol 3-alpha-glucosyltransferase: YYK_05725.
  Phosphatidylglycerol + GroP-Gal-Glc-DAG => Polyglycerolphosphate lipoteichoic acid. n Phosphatidylglycerol + GroP-Gal-Glc-DAG <=> n 1,2-Diacyl-sn-glycerol + Polyglycerolphosphate lipoteichoic acid (R12813). Catalysed by lipoteichoic acid synthase: YYK_05240.

## Other genes on the map
  YYK_07935: transcriptional regulator [K01005; EC 2.7.8.-]
  YYK_02450: integral membrane regulatory protein Wzg [K01005; EC 2.7.8.-]
  YYK_02645: transcriptional regulator [K01005; EC 2.7.8.-]
